Novosphingobium aricivorans DSM 12444 (complicatedZ/CGP): Tryptophan metabolism
Organism: Novosphingobium aromaticivorans DSM 12444
9 reactions and 17 genes.

1. Acetyl Coenzyme A C-Acetyltransferase (ACACT1r), EC 2.3.1.9
   2 Acetyl-CoA ⇌ Acetoacetyl-CoA + CoA  (cytosol)
   Genes: (SARO_RS11820 or SARO_RS06110 or SARO_RS05335 or SARO_RS04040 or SARO_RS19705 or SARO_RS11610 or SARO_RS04340) or (SARO_RS04340 or SARO_RS12600 or SARO_RS19705 or SARO_RS18655 or SARO_RS20000 or SARO_RS05335 or SARO_RS06110 or SARO_RS11610 or SARO_RS04040 or SARO_RS11820)

2. anthranilate synthase (ANS), EC 4.1.3.27
   chorismate + L-glutamine → anthranilate + L-glutamate + H+ + Pyruvate  (cytosol)
   Genes: SARO_RS10170 and SARO_RS10165

3. anthranilate phosphoribosyltransferase (ANPRT), EC 2.4.2.18
   anthranilate + 5-Phospho-alpha-D-ribose 1-diphosphate → Diphosphate + N-(5-Phospho-D-ribosyl)anthranilate  (cytosol)
   Genes: SARO_RS10175

4. phosphoribosylanthranilate isomerase (PRAI), EC 5.3.1.24
   N-(5-Phospho-D-ribosyl)anthranilate ⇌ 1-(2-Carboxyphenylamino)-1-deoxy-D-ribulose 5-phosphate  (cytosol)
   Genes: SARO_RS06525

5. indole-3-glycerol-phosphate synthase (IGPS), EC 4.1.1.48
   1-(2-Carboxyphenylamino)-1-deoxy-D-ribulose 5-phosphate + H+ → C-(3-Indolyl)-glycerol 3-phosphate + CO2 + H2O  (cytosol)
   Genes: SARO_RS10180

6. tryptophan synthase (indoleglycerol phosphate) (TRPS1), EC 4.2.1.20
   C-(3-Indolyl)-glycerol 3-phosphate + L-serine → Glyceraldehyde 3-phosphate + H2O + L-tryptophan  (cytosol)
   Genes: SARO_RS06510 and SARO_RS06515

7. (1S,2R)-1-C-(indol-3-yl)glycerol 3-phosphate (TRPS3r), EC 4.2.1.20
   C-(3-Indolyl)-glycerol 3-phosphate ⇌ Glyceraldehyde 3-phosphate + Indole  (cytosol)
   Genes: SARO_RS06510 and SARO_RS06515

8. tryptophan synthase (indole) (TRPS2), EC 4.2.1.122, 4.2.1.20
   Indole + L-serine → H2O + L-tryptophan  (cytosol)
   Genes: SARO_RS06510 and SARO_RS06515

9. anthranilate synthase 2 (ANS2), EC 4.1.3.27
   chorismate + Ammonium → anthranilate + H2O + H+ + Pyruvate  (cytosol)
   Genes: SARO_RS10170 and SARO_RS10165

Genes: SARO_RS11820, SARO_RS06110, SARO_RS05335, SARO_RS04040, SARO_RS19705, SARO_RS11610, SARO_RS04340, SARO_RS12600, SARO_RS18655, SARO_RS20000, SARO_RS10175, SARO_RS10170, SARO_RS10165, SARO_RS10180, SARO_RS06525, SARO_RS06510, SARO_RS06515